Clostridium difficile CD196 (cgj-tang/MAMBO_MCMC_run): genome-scale metabolic model of Clostridioides difficile CD196
File Clostridioides_3.xml in the GitHub repository cgj-tang/MAMBO_MCMC_run.

The model has 1368 reactions, 1158 metabolites and 889 genes. Metabolites by compartment: cytosol 996, extracellular 162.
The model file names no subsystems; reactions are grouped by the subsystem or pathway that their identifiers have in BiGG, VMH, KEGG or MetaCyc, so a group may be only a fragment of its pathway.

Subsystems (reactions, genes):
- Glycerophospholipid metabolism: 168, 19
- Exchange and demand reactions: 156, 0
- Transport, extracellular: 91, 63
- Cofactor and Prosthetic Group Biosynthesis: 87, 73
- Transport: 77, 135
- Fatty acid synthesis: 75, 9
- Nucleotide Salvage Pathway: 64, 39
- Alternate Carbon Metabolism: 46, 67
- Cell Envelope Biosynthesis: 44, 27
- Cell wall biosynthesis: 42, 8
- Exchange/demand reaction: 30, 107
- Arginine and proline metabolism: 26, 40
- Valine, leucine, and isoleucine metabolism: 24, 13
- Glycolysis / Gluconeogenesis: 24, 35
- Purine and Pyrimidine Biosynthesis: 22, 26
- Folate Metabolism: 16, 13
- Tyrosine, Tryptophan, and Phenylalanine Metabolism: 16, 17
- Nucleotide interconversion: 15, 7
- Butanoate metabolism: 15, 16
- Peptide metabolism: 15, 7
- Oxidative Phosphorylation: 13, 11
- Histidine metabolism: 12, 11
- Pyruvate metabolism: 11, 21
- Membrane Lipid Metabolism: 11, 7
- Threonine and Lysine Metabolism: 11, 17
- Pentose phosphate pathway: 11, 20
- Alanine and Aspartate Metabolism: 9, 22
- Starch and sucrose metabolism: 9, 12
- Vitamins and Cofactor Biosynthesis: 8, 7
- Reactions with no subsystem: 8, 16
- Citric Acid Cycle: 7, 4
- Methionine Metabolism: 7, 8
- Methionine and cysteine metabolism: 6, 10
- Glycine, serine, alanine, and threonine metabolism: 6, 8
- Porphyrin and chlorophyll metabolism: 6, 7
- Glyoxylate and dicarboxylate metabolism: 6, 5
- Terpenoid backbone biosynthesis: 6, 4
- Valine, leucine and isoleucine degradation: 6, 1
- Tyrosine metabolism: 5, 2
- Glycine and Serine Metabolism: 5, 7
- NAD Metabolism: 5, 3
- Phenylalanine metabolism: 5, 4
- Pyrimidine catabolism: 5, 5
- Glutamate metabolism: 5, 5
- Lysine metabolism: 4, 3
- Amino Acid Metabolism: 4, 7
- Fatty acid activation: 4, 1
- Stickland Reaction: 4, 0
- Glutathione metabolism: 3, 1
- Nucleotide Metabolism: 3, 2
- Vitamin B12 metabolism: 3, 4
- Thiamine metabolism: 3, 2
- Purine metabolism: 3, 1
- Nitrogen metabolism: 3, 5
- Cysteine Metabolism: 3, 8
- COA SYNTHESIS: 3, 4
- Methylglyoxal Metabolism: 3, 3
- Aminosugar metabolism: 3, 2
- TETRAHYDROBIOPTERIN METABOLISM: 3, 1
- Purine catabolism: 2, 9
- Energy Production and Conversion: 2, 9
- Propanoate metabolism: 2, 1
- Lipids: 2, 5
- Ubiquinone and other terpenoid-quinone biosynthesis: 2, 0
- Respiration: 2, 9
- Biotin metabolism: 2, 3
- Pyrimidine metabolism: 2, 3
- Folate biosynthesis: 2, 2
- Riboflavin metabolism: 2, 3
- Sulfur metabolism: 2, 4
- Teichoic acid biosynthesis: 2, 2
- Galactose metabolism: 2, 3
- Purine synthesis: 2, 2
- Glycine, serine and threonine metabolism: 2, 2
- Anaplerotic Reactions: 2, 2
- Aromatic Compounds Degradation, B Ketoadipate pathway: 2, 2
- Pyrimidine synthesis: 2, 1
- Peptidoglycan Metabolism: 2, 2
- Gluconeogenesis: 2, 1
- Pentose and glucuronate interconversions: 2, 4
- beta-Alanine metabolism: 1, 1
- UREA CYCLE: 1, 3
- Phosphonate and phosphinate metabolism: 1, 1
- Peptidoglycan biosynthesis: 1, 8
- Phenylalanine, tyrosine and tryptophan biosynthesis: 1, 1
- Transport, Inner Membrane: 1, 20
- Secondary transporters: 1, 2
- Coenzymes and prosthetic groups: 1, 0
- Fatty Acid Degradation: 1, 1
- Fructose and mannose metabolism: 1, 2
- Heme synthesis: 1, 0
- Methane metabolism: 1, 2
- Cholesterol metabolism: 1, 2
- N-Glycan biosynthesis: 1, 2
- One carbon pool by folate: 1, 1
- Glycogen and sucrose metabolism: 1, 1
- Glyoxylate Metabolism: 1, 0
- Alternate Carbon and Nitrogen source, Dipeptide Metabolism: 1, 7
- Amino acids and related molecules: 1, 1
- Citrate cycle (TCA cycle): 1, 1
- Channel-type facilitator: 1, 2
- Nucleotides and nucleic acids: 1, 1
- Nicotinate and nicotinamide metabolism: 1, 1
- Naphthalene degradation: 1, 1
- Vitamin B2 metabolism: 1, 1
- TCA cycle: 1, 1
- Cofactor biosynthesis: Vitamin B12: 1, 1
- Vitamin B6 metabolism: 1, 0
- Central Metabolism: 1, 1
- CoA Biosynthesis: 1, 1
- Putative Transporters: 1, 0
- LIPOATE METABOLISM: 1, 3
- Biosynthesis of siderophore group nonribosomal peptides: 1, 1
- PEP-dependent transporter: 1, 8
- Selenoamino acid metabolism: 1, 2
- Alanine, aspartate and glutamate metabolism: 1, 1
- Lipopolysaccharide biosynthesis: 1, 1
- Cell wall: 1, 2
- Cofactor and Prosthetic Group Metabolism: 1, 3
- Tryptophan metabolism: 1, 0
- Aminosugars metabolism: 1, 1

Biomass reaction biomass0: 0.0079397 10-Formyltetrahydrofolate + 0.0079397 2-Demethylmenaquinone 8 + 0.0079397 5-Methyltetrahydrofolate + 0.0079397 acyl carrier protein + 0.0018061 Peptidoglycan polymer (n subunits) + 0.0079397 Adenosylcobalamin + 0.0018061 Anteisoheptadecanoyllipoteichoic acid (n=24), linked, unsubstituted + 0.0018061 Anteisoheptadecanoyllipoteichoic acid (n=24), linked, N-acetyl-D-glucosamine + 0.0018061 Anteisoheptadecanoyllipoteichoic acid (n=24), linked, D-alanine substituted + 0.0018061 Anteisoheptadecanoyllipoteichoic acid (n=24), linked, glucose substituted + 0.26756 L-alanine + 0.0079397 S-Adenosyl-L-methionine + 0.1934 L-argininium(1+) + 0.14833 L-asparagine + 0.14833 L-aspartate(1-) + 41.2914 ATP + 0.0079397 calcium(2+) + 0.0079397 Chloride + 0.0085871 cardiolipin (tetraoctadecanoyl, n-C18:0) + 0.0085871 cardiolipin (14-methyl-hexadecanoyl, anteiso-C17) + 0.0085871 cardiolipin (15-methyl-hexadecanoyl, iso-C17) + 0.0079397 Coenzyme A + 0.0079397 Co2+ + 0.026124 CTP + 0.0079397 Cu2+ + 0.056954 L-cysteine + 0.013437 dATP + 0.013437 dCTP + 0.013437 dGTP + DNA replication + 0.013437 dTTP + 0.0079397 Flavin adenine dinucleotide oxidized + 0.0079397 Fe2+ + 0.0079397 Fe3+ + 0.26101 L-glutamine + 0.26101 L-glutamate(1-) + 0.40933 Glycine + 0.0018061 glycerol teichoic acid (n=45), linked, unsubstituted + 0.0018061 glycerol teichoic acid (n=45), linked, D-ala substituted + 0.0018061 glycerol teichoic acid (n=45), linked, glucose substituted + 0.0079397 Reduced glutathione + 0.042403 GTP + 37.16 Water + 0.081948 L-histidine + 0.0018061 Isoheptadecanoyllipoteichoic acid (n=24), linked, unsubstituted + 0.0018061 Isoheptadecanoyllipoteichoic acid (n=24), linked, N-acetyl-D-glucosamine + 0.0018061 Isoheptadecanoyllipoteichoic acid (n=24), linked, D-alanine substituted + 0.0018061 Isoheptadecanoyllipoteichoic acid (n=24), linked, glucose substituted + 0.27043 L-isoleucine + 0.0079397 potassium + 0.34746 L-leucine + 0.3237 L-lysinium(1+) + 0.1135 L-methionine + 0.0079397 magnesium + 0.0079397 Mn2+ + 0.0079397 Menaquinone 8 + 0.0079397 Nicotinamide adenine dinucleotide + 0.0079397 Nicotinamide adenine dinucleotide phosphate + 0.0085871 phosphatidylethanolamine (dioctadecanoyl, n-C18:0) + 0.0085871 Phosphatidylethanolamine (14-methyl-hexadecanoyl, anteiso-C17) + 0.0085871 Phosphatidylethanolamine (15-methyl-hexadecanoyl, iso-C17) + 0.0085871 Phosphatidylglycerol (dioctadecanoyl, n-C18:0) + 0.0085871 Phosphatidylglycerol (14-methyl-hexadecanoyl, anteiso-C17) + 0.0085871 Phosphatidylglycerol (15-methyl-hexadecanoyl, iso-C17) + 0.17619 L-phenylalanine + 0.0079397 Protoheme + 0.16103 L-proline + Protein biosynthesis + 0.0079397 Putrescine + 0.0079397 Pyridoxal 5'-phosphate + 0.0079397 Ubiquinone-8 + 0.0079397 Riboflavin + RNA transcription + 0.21675 L-serine + 0.0079397 Siroheme + 0.0079397 sulfate + 0.0079397 Spermidine + 0.0018061 Stearoyllipoteichoic acid (n=24), linked, unsubstituted + 0.0018061 Stearoyllipoteichoic acid (n=24), linked, N-acetyl-D-glucosamine + 0.0018061 Stearoyllipoteichoic acid (n=24), linked, D-alanine substituted + 0.0018061 Stearoyllipoteichoic acid (n=24), linked, glucose substituted + 0.0018061 minor teichoic acid (acetylgalactosamine glucose phosphate, n=30) + 0.0079397 5,6,7,8-Tetrahydrofolate + 0.0079397 Thiamine diphosphate + 0.18684 L-threonine + 0.054496 L-tryptophan + 0.11104 L-tyrosine + 0.0018061 Undecaprenyl diphosphate + 0.028225 UTP + 0.30772 L-valine + 0.0079397 Zinc => 0.0072242 Peptidoglycan polymer (n-1 subunits) + 41.257 ADP + 0.0079397 apoprotein + Produced biomass + 0.0079397 Cobinamide + 0.0079397 5,6-Dimethylbenzimidazole + 41.257 proton + 41.2491 hydrogenphosphate + 0.18489 Diphosphate